One subsystem of AGORA2 Staphylococcus aureus subsp aureus 21259, a genome-scale metabolic model of Staphylococcus aureus subsp aureus 21259, version 2.01: 182 reactions and 143 genes (part 2 of 2).

reaction | equation | compartment | EC | gene rule | PMID
Glycyl-L-tyrosine transport via ABC system | ATP [cytosol] + Glycyl-L-tyrosine [extracellular space] + H2O [cytosol] => ADP [cytosol] + Glycyl-L-tyrosine [cytosol] + H+ [cytosol] + phosphate [cytosol] | several | - | SA21259_RS14485 or (SA21259_RS14495 or SA21259_RS14455) or (SA21259_RS14470 or SA21259_RS14490) or SA21259_RS13260 or (SA21259_RS06485 or SA21259_RS14475) | -
Glycine Reversible Transport via Proton Symport | Glycine [extracellular space] + H+ [extracellular space] <=> Glycine [cytosol] + H+ [cytosol] | several | - | 904744.3.1538_7.peg or 904744.3.1817_7.peg | -
H2O Transport via Diffusion | H2O [extracellular space] <=> H2O [cytosol] | several | - | - | -
h2s transport (diffusion) | Hydrogen sulfide [extracellular space] <=> Hydrogen sulfide [cytosol] | several | - | - | -
Heme transport via ABC system | ATP [cytosol] + H2O [cytosol] + Protoheme [extracellular space] => ADP [cytosol] + H+ [cytosol] + Protoheme [cytosol] + phosphate [cytosol] | several | 3.6.3.41 | (SA21259_RS14870 or SA21259_RS04525 or SA21259_RS14225) and SA21259_RS04520 and SA21259_RS04515 | -
Mercury (Hg+2) ABC transporter | ATP [cytosol] + H2O [cytosol] + Hg2+ [cytosol] => ADP [cytosol] + H+ [cytosol] + Hg2+ [extracellular space] + phosphate [cytosol] | several | - | SA21259_RS05760 | -
Transport of L-Histidine by Y+ Transporter | L-histidine [cytosol] <=> L-histidine [extracellular space] | several | - | 904744.3.1372_16.peg | -
Hydroxymethylpyrimidine transport via ABC | 4-Amino-5-hydroxymethyl-2-methylpyrimidine [extracellular space] + ATP [cytosol] + H2O [cytosol] => 4-Amino-5-hydroxymethyl-2-methylpyrimidine [cytosol] + ADP [cytosol] + H+ [cytosol] + phosphate [cytosol] | several | - | 904744.3.1984_29.peg or 904744.3.1985_28.peg | -
L-isoleucine reversible transport via proton symport | H+ [extracellular space] + L-isoleucine [extracellular space] <=> H+ [cytosol] + L-isoleucine [cytosol] | several | - | SA21259_RS06725 or SA21259_RS09015 or SA21259_RS16080 | -
Transport of L-Isoleucine  via Sodium Symport | L-isoleucine [extracellular space] + Sodium [extracellular space] => L-isoleucine [cytosol] + Sodium [cytosol] | several | - | 904744.3.1076_27.peg or 904744.3.623_27.peg | -
Lactose transport via PEP:Pyr PTS | Lactose [extracellular space] + Phosphoenolpyruvate [cytosol] => Lactose 6-phosphate [cytosol] + Pyruvate [cytosol] | several | 2.8.3.1 | SA21259_RS04595 or SA21259_RS04600 or SA21259_RS04595 | -
L-leucine reversible transport via proton symport | H+ [extracellular space] + L-leucine [extracellular space] <=> H+ [cytosol] + L-leucine [cytosol] | several | - | SA21259_RS09015 or SA21259_RS16080 or SA21259_RS06725 | -
Transport of L-Leucine via Sodium Symport | L-leucine [extracellular space] + Sodium [extracellular space] => L-leucine [cytosol] + Sodium [cytosol] | several | - | 904744.3.1076_27.peg or 904744.3.623_27.peg | -
L-lysine transport out via proton antiport (cytoplasm to extracellular) | H+ [extracellular space] + L-lysine [cytosol] => H+ [cytosol] + L-lysine [extracellular space] | several | - | SA21259_RS09530 | -
L-Lactate Reversible Transport via Proton Symport | H+ [extracellular space] + L-lactate [extracellular space] <=> H+ [cytosol] + L-lactate [cytosol] | several | - | SA21259_RS14895 or SA21259_RS12710 | -
na1[c]/malate symporter | L-malate [extracellular space] + Sodium [extracellular space] <=> L-malate [cytosol] + Sodium [cytosol] | several | - | SA21259_RS15235 | -
L-malate reversible transport via proton symport | H+ [extracellular space] + L-malate [extracellular space] <=> H+ [cytosol] + L-malate [cytosol] | several | - | SA21259_RS15235 | -
maltohexaose transport via ABC system | ATP [cytosol] + H2O [cytosol] + Maltohexaose [extracellular space] => ADP [cytosol] + H+ [cytosol] + Maltohexaose [cytosol] + phosphate [cytosol] | several | - | SA21259_RS06605 or SA21259_RS06600 or SA21259_RS06610 | -
Maltotriose transport via ABC system | ATP [cytosol] + H2O [cytosol] + maltotriose [extracellular space] => ADP [cytosol] + H+ [cytosol] + maltotriose [cytosol] + phosphate [cytosol] | several | 3.6.3 | SA21259_RS06600 and SA21259_RS06610 and SA21259_RS06605 and unknown gene | -
maltose transport via ABC system | ATP [cytosol] + H2O [cytosol] + Maltose [extracellular space] => ADP [cytosol] + H+ [cytosol] + Maltose [cytosol] + phosphate [cytosol] | several | 3.6.3.19 | SA21259_RS06610 and SA21259_RS06605 and SA21259_RS06600 | -
maltose transport via PEP:Pyr PTS | Maltose [extracellular space] + Phosphoenolpyruvate [cytosol] => Maltose 6-phosphate [cytosol] + Pyruvate [cytosol] | several | - | SA21259_RS06455 and unknown gene and SA21259_RS13985 and SA21259_RS06455 | -
Mannose-6-phosphate transport via phosphate antiport | D-Mannose 6-phosphate [extracellular space] + 2 phosphate [cytosol] => D-Mannose 6-phosphate [cytosol] + 2 phosphate [extracellular space] | several | - | SA21259_RS06575 | -
mannose transport via ABC transporter | ATP [cytosol] + H2O [cytosol] + D-Mannose [extracellular space] => ADP [cytosol] + H+ [cytosol] + D-Mannose [cytosol] + phosphate [cytosol] | several | - | - | -
D-mannose transport via PEP:Pyr PTS | D-Mannose [extracellular space] + Phosphoenolpyruvate [cytosol] => D-Mannose 6-phosphate [cytosol] + Pyruvate [cytosol] | several | - | SA21259_RS15480 and SA21259_RS15480 and SA21259_RS15480 and unknown gene and SA21259_RS13985 | -
L-methionyl-L-alanine transport via ABC system | ATP [cytosol] + H2O [cytosol] + L-methionyl-L-alanine [extracellular space] => ADP [cytosol] + H+ [cytosol] + L-methionyl-L-alanine [cytosol] + phosphate [cytosol] | several | - | SA21259_RS14485 or (SA21259_RS14455 or SA21259_RS14495) or (SA21259_RS14470 or SA21259_RS14490) or SA21259_RS13260 or (SA21259_RS06485 or SA21259_RS14475) | -
D-methionine transport via ABC system | ATP [cytosol] + H2O [cytosol] + D-Methionine [extracellular space] => ADP [cytosol] + H+ [cytosol] + D-Methionine [cytosol] + phosphate [cytosol] | several | - | unknown gene and (SA21259_RS09460 or SA21259_RS08305) and (SA21259_RS09455 or SA21259_RS08300) | -
L-methionine S-oxide transport via ABC system | ATP [cytosol] + H2O [cytosol] + L-Methionine Sulfoxide [extracellular space] => ADP [cytosol] + H+ [cytosol] + L-Methionine Sulfoxide [cytosol] + phosphate [cytosol] | several | - | (SA21259_RS08300 or SA21259_RS09455) and unknown gene and (SA21259_RS08305 or SA21259_RS09460) | -
L-methionine R-oxide transport via ABC system | ATP [cytosol] + H2O [cytosol] + L-methionine-R-sulfoxide [extracellular space] => ADP [cytosol] + H+ [cytosol] + L-methionine-R-sulfoxide [cytosol] + phosphate [cytosol] | several | - | (SA21259_RS08300 or SA21259_RS09455) and (SA21259_RS09460 or SA21259_RS08305) and unknown gene | -
L-methionine transport via ABC system | ATP [cytosol] + H2O [cytosol] + L-methionine [extracellular space] => ADP [cytosol] + H+ [cytosol] + L-methionine [cytosol] + phosphate [cytosol] | several | - | 904744.3.1164_25.peg or 904744.3.1166_23.peg or 904744.3.2029_23.peg or 904744.3.2239_26.peg or 904744.3.2240_27.peg or 904744.3.2241_28.peg or 904744.3.933_24.peg or 904744.3.934_23.peg | -
L-methionine reversible transport via proton symport | H+ [extracellular space] + L-methionine [extracellular space] <=> H+ [cytosol] + L-methionine [cytosol] | several | - | 904744.3.1382.peg | -
Menaquinone Secretion/ Uptake (Menaquinone 8) | Menaquinone 8 [cytosol] <=> Menaquinone 8 [extracellular space] | several | - | - | -
mannitol transport via PEP:Pyr PTS | D-Mannitol [extracellular space] + Phosphoenolpyruvate [cytosol] => D-Mannitol 1-phosphate [cytosol] + Pyruvate [cytosol] | several | - | unknown gene and SA21259_RS15855 and SA21259_RS13985 and SA21259_RS15865 and SA21259_RS15855 | -
manganese transport via ABC system | ATP [cytosol] + H2O [cytosol] + Mn2+ [extracellular space] => ADP [cytosol] + H+ [cytosol] + Mn2+ [cytosol] + phosphate [cytosol] | several | 3.6.3.35 | SA21259_RS16835 and unknown gene and SA21259_RS16825 and SA21259_RS16830 | -
manganese transport in via proton symport | H+ [extracellular space] + Mn2+ [extracellular space] => H+ [cytosol] + Mn2+ [cytosol] | several | - | SA21259_RS13875 | -
Menaquinone 7 secretion | Menaquinone 7 [cytosol] => Menaquinone 7 [extracellular space] | several | - | - | -
Nicotinic acid transport by proton symport reversible | H+ [cytosol] + Nicotinate [cytosol] <=> H+ [extracellular space] + Nicotinate [extracellular space] | several | - | - | -
sodium transport out via proton antiport | H+ [extracellular space] + Sodium [cytosol] => H+ [cytosol] + Sodium [extracellular space] | several | - | (SA21259_RS14385 or SA21259_RS16840) or ((SA21259_RS14385 or SA21259_RS16840) and SA21259_RS10465) | -
Nicotinamide transport by proton symport reversible | H+ [cytosol] + Nicotinamide [cytosol] <=> H+ [extracellular space] + Nicotinamide [extracellular space] | several | - | - | -
Neoprontosil transport via proton symport | H+ [extracellular space] + Neoprontosil [extracellular space] <=> H+ [cytosol] + Neoprontosil [cytosol] | several | - | - | -
Transport of Ammonium ion | Ammonium [extracellular space] <=> Ammonium [cytosol] | several | 3.2.1.18 | - | -
nickel transport via ABC system | ATP [cytosol] + H2O [cytosol] + nickel [extracellular space] => ADP [cytosol] + H+ [cytosol] + nickel [cytosol] + phosphate [cytosol] | several | 3.6.3.24 | SA21259_RS15220 | -
nitrate transport in via proton symport | H+ [extracellular space] + Nitrate [extracellular space] => H+ [cytosol] + Nitrate [cytosol] | several | - | SA21259_RS12825 | -
nitrate transport in via nitrite antiport | Nitrite [cytosol] + Nitrate [extracellular space] => Nitrite [extracellular space] + Nitrate [cytosol] | several | - | 904744.3.1769_9.peg | -
O2 transport in via diffusion | O2 [extracellular space] => O2 [cytosol] | several | - | - | -
Olsalazine transport via proton symport | H+ [extracellular space] + Olsalazine [extracellular space] <=> H+ [cytosol] + Olsalazine [cytosol] | several | - | - | -
Lead (Pb+2) ABC transporter | ATP [cytosol] + H2O [cytosol] + Lead [cytosol] => ADP [cytosol] + H+ [cytosol] + Lead [extracellular space] + phosphate [cytosol] | several | - | SA21259_RS05760 | -
pimelate transport via diffusion, reversible | Pimelate [extracellular space] <=> Pimelate [cytosol] | several | - | - | -
phosphate transport via ABC system | ATP [cytosol] + H2O [cytosol] + phosphate [extracellular space] => ADP [cytosol] + H+ [cytosol] + 2 phosphate [cytosol] | several | 3.6.3.27 | SA21259_RS07415 and SA21259_RS07425 and SA21259_RS07420 and unknown gene | -
Transport of Orthophosphate | H+ [extracellular space] + phosphate [extracellular space] <=> H+ [cytosol] + phosphate [cytosol] | several | 3.2.1.18 | SA21259_RS16665 | -
Pantothenate sodium symporter | Sodium [extracellular space] + (R)-Pantothenate [extracellular space] => Sodium [cytosol] + (R)-Pantothenate [cytosol] | several | - | 904744.3.45_1.peg | -
Diphosphate export via proton symport | H+ [cytosol] + Diphosphate [cytosol] => H+ [extracellular space] + Diphosphate [extracellular space] | several | - | SA21259_RS16665 | -
Prontosil transport via proton symport | H+ [extracellular space] + Prontosil [extracellular space] <=> H+ [cytosol] + Prontosil [cytosol] | several | - | - | -
Transport of Proline via Pat4 | L-proline [extracellular space] <=> L-proline [cytosol] | several | - | SA21259_RS09660 | -
L proline transport in via proton symport | H+ [extracellular space] + L-proline [extracellular space] => H+ [cytosol] + L-proline [cytosol] | several | - | SA21259_RS09660 | -
Na+/Proline-L Symporter | Sodium [extracellular space] + L-proline [extracellular space] => Sodium [cytosol] + L-proline [cytosol] | several | - | SA21259_RS03730 | -
Putrescine-ABC transport | ATP [cytosol] + H2O [cytosol] + Putrescine [extracellular space] => ADP [cytosol] + H+ [cytosol] + phosphate [cytosol] + Putrescine [cytosol] | several | 3.6.3.31 | SA21259_RS13895 and unknown genes and SA21259_RS13900 and SA21259_RS13890 and SA21259_RS13905 | -
riboflavin transport in via proton symport reversible | H+ [extracellular space] + Riboflavin [extracellular space] <=> H+ [cytosol] + Riboflavin [cytosol] | several | - | SA21259_RS04955 | -
salicin transport via PEP:Pyr PTS | Phosphoenolpyruvate [cytosol] + Salicin [extracellular space] => Pyruvate [cytosol] + Salicin 6-phosphate [cytosol] | several | - | unknown genes and SA21259_RS13985 and unknown genes | -
Sulfanilamide transport via proton symport | H+ [extracellular space] + Sulfanilamide [extracellular space] <=> H+ [cytosol] + Sulfanilamide [cytosol] | several | - | - | -
D sorbitol transport via PEPPyr PTS | Phosphoenolpyruvate [cytosol] + D-glucitol [extracellular space] => Pyruvate [cytosol] + D-Sorbitol 6-phosphate [cytosol] | several | - | unknown gene and SA21259_RS13985 and unknown genes | -
L-serine reversible transport via proton symport | H+ [extracellular space] + L-serine [extracellular space] <=> H+ [cytosol] + L-serine [cytosol] | several | - | SA21259_RS11455 or SA21259_RS13095 | -
sulfate transport in via proton symport | H+ [extracellular space] + sulfate [extracellular space] <=> H+ [cytosol] + sulfate [cytosol] | several | - | - | -
spermidine transport via ABC system | ATP [cytosol] + H2O [cytosol] + Spermidine [extracellular space] => ADP [cytosol] + H+ [cytosol] + phosphate [cytosol] + Spermidine [cytosol] | several | 3.6.3.31 | unknown genes and SA21259_RS13895 and SA21259_RS13900 and unknown gene and SA21259_RS13890 and SA21259_RS13905 | -
Sulfasalazine transport via proton symport | H+ [extracellular space] + Sulfasalazine [extracellular space] <=> H+ [cytosol] + Sulfasalazine [cytosol] | several | - | - | -
succinate transport via proton symport | H+ [extracellular space] + Succinate [extracellular space] <=> H+ [cytosol] + Succinate [cytosol] | several | - | - | -
sucrose transport via PEP:Pyr PTS | Phosphoenolpyruvate [cytosol] + Sucrose [extracellular space] => Pyruvate [cytosol] + Sucrose 6-phosphate [cytosol] | several | 2.7.1.69 | SA21259_RS12780 and SA21259_RS13985 and unknown gene and SA21259_RS12780 | -
Sulfapyridine transport via proton symport | H+ [extracellular space] + Sulfapyridine [extracellular space] <=> H+ [cytosol] + Sulfapyridine [cytosol] | several | - | - | -
1 2 4-Triaminobenzene transport via proton symport | H+ [extracellular space] + 1,2,4-Triaminobenzene [extracellular space] <=> H+ [cytosol] + 1,2,4-Triaminobenzene [cytosol] | several | - | - | -
Thymidine Transport in via Sodium Symport | Sodium [extracellular space] + Thymidine [extracellular space] => Sodium [cytosol] + Thymidine [cytosol] | several | - | SA21259_RS08975 | -
thiamine transport via ABC system | ATP [cytosol] + H2O [cytosol] + Thiamin [extracellular space] => ADP [cytosol] + H+ [cytosol] + phosphate [cytosol] + Thiamin [cytosol] | several | - | SA21259_RS14025 and SA21259_RS14030 and unknown gene | -
Trimethylamine N-oxide transport via proton symport, reversible | H+ [extracellular space] + Trimethylamine N-oxide [extracellular space] <=> H+ [cytosol] + Trimethylamine N-oxide [cytosol] | several | - | - | -
Trimethylamine transport via proton symport, reversible | H+ [extracellular space] + trimethylamine [extracellular space] <=> H+ [cytosol] + trimethylamine [cytosol] | several | - | - | -
trehalose transport via PEP:Pyr PTS | Phosphoenolpyruvate [cytosol] + Trehalose [extracellular space] => Pyruvate [cytosol] + alpha,alpha-Trehalose 6-phosphate [cytosol] | several | 2.7.1.69 | SA21259_RS13985 and unknown gene and SA21259_RS08245 and SA21259_RS08245 | -
uracil transport in via proton symport | H+ [extracellular space] + uracil [extracellular space] => H+ [cytosol] + uracil [cytosol] | several | - | SA21259_RS15760 | -
Urea Transport via Facilitate Diffusion | Urea [extracellular space] <=> Urea [cytosol] | several | - | SA21259_RS10390 | -
Uridine Transport in via Sodium Symport | Sodium [extracellular space] + Uridine [extracellular space] => Sodium [cytosol] + Uridine [cytosol] | several | - | SA21259_RS08975 | -
L-valine reversible transport via proton symport | H+ [extracellular space] + L-valine [extracellular space] <=> H+ [cytosol] + L-valine [cytosol] | several | - | SA21259_RS16080 or SA21259_RS09015 or SA21259_RS06725 | -
L-Valine Transport in via Sodium Symport | Sodium [extracellular space] + L-valine [extracellular space] => Sodium [cytosol] + L-valine [cytosol] | several | - | 904744.3.1076_27.peg or 904744.3.623_27.peg | -
xanthine transport in via proton symport | H+ [extracellular space] + Xanthine [extracellular space] => H+ [cytosol] + Xanthine [cytosol] | several | - | 904744.3.989.peg | -
zinc transport via ABC system | ATP [cytosol] + H2O [cytosol] + Zinc [extracellular space] => ADP [cytosol] + H+ [cytosol] + phosphate [cytosol] + Zinc [cytosol] | several | 3.6.3.5 | SA21259_RS05315 and unknown gene and SA21259_RS05310 | -
Major Facilitator (Mfs) Tcdb:2.A.18.6.3 | L-glutamate [extracellular space] + Sodium [extracellular space] => L-glutamate [cytosol] + Sodium [cytosol] | several | - | SA21259_RS12590 | -
Free Diffusion | formaldehyde [extracellular space] <=> formaldehyde [cytosol] | several | - | - | -
Y+Lat2 Utilized Transport | L-arginine [extracellular space] + Ornithine [cytosol] <=> L-arginine [cytosol] + Ornithine [extracellular space] | several | - | 904744.3.1891.peg or 904744.3.1892.peg or 904744.3.2292.peg | -
Major Facilitator(MFS) TCDB:2.A.1.14.6 | Chloride [extracellular space] <=> Chloride [cytosol] | several | - | - | -
Adenosylcobalamin transport via ABC system | Adenosylcobalamin [extracellular space] + ATP [cytosol] + H2O [cytosol] => Adenosylcobalamin [cytosol] + ADP [cytosol] + H+ [cytosol] + phosphate [cytosol] | several | - | 904744.3.2560_55.peg | -
Release of B12 by SIMPle Diffusion | Adenosylcobalamin [cytosol] => Adenosylcobalamin [extracellular space] | several | - | - | -
Cob(1)alamin transport via ABC system | ATP [cytosol] + Cob(I)alamin [extracellular space] + H2O [cytosol] => ADP [cytosol] + Cob(I)alamin [cytosol] + H+ [cytosol] + phosphate [cytosol] | several | 3.6.3.33 | - | -
Cobalamin secretion | Cob(I)alamin [cytosol] => Cob(I)alamin [extracellular space] | several | - | - | -
Copper transport via ABC system | ATP [cytosol] + Cu2+ [extracellular space] + H2O [cytosol] => ADP [cytosol] + Cu2+ [cytosol] + H+ [cytosol] + phosphate [cytosol] | several | 3.6.3.4 | SA21259_RS05760 | -
Copper export via ATPase | ATP [cytosol] + Cu2+ [cytosol] + H2O [cytosol] => ADP [cytosol] + Cu2+ [extracellular space] + H+ [cytosol] + phosphate [cytosol] | several | 3.6.3, 3.6.3.4 | SA21259_RS05760 | -
H+/K+ Gastric/Non-Gastric P-ATPase And ABC ATPase | ATP [cytosol] + H2O [cytosol] + potassium [extracellular space] => ADP [cytosol] + H+ [extracellular space] + potassium [cytosol] + phosphate [cytosol] | several | 3.6.3.10, 3.6.3.12 | SA21259_RS07050 or SA21259_RS07045 | -
potassium transport via uniport reversible (facilitated diffusion) | potassium [extracellular space] <=> potassium [cytosol] | several | - | - | -
potassium proton antiporter irreversible | H+ [extracellular space] + potassium [cytosol] => H+ [cytosol] + potassium [extracellular space] | several | - | SA21259_RS13965 | -
ammonium transport out via K+ antiport | potassium [cytosol] + Ammonium [extracellular space] => potassium [extracellular space] + Ammonium [cytosol] | several | - | SA21259_RS04355 | -
magnesium transport via ABC system | ATP [cytosol] + H2O [cytosol] + magnesium [extracellular space] => ADP [cytosol] + H+ [cytosol] + magnesium [cytosol] + phosphate [cytosol] | several | 3.6.3.2 | - | -
magnesium transport in/out via permease (no H+) | magnesium [cytosol] <=> magnesium [extracellular space] | several | - | SA21259_RS12775 or SA21259_RS12600 | -
D-ribose transport out via ABC system | ATP [cytosol] + H2O [cytosol] + D-ribose [cytosol] => ADP [cytosol] + H+ [cytosol] + phosphate [cytosol] + D-ribose [extracellular space] | several | - | unknown gene and SA21259_RS13410 and unknown genes | -
D-ribose transport via ABC system | ATP [cytosol] + H2O [cytosol] + D-ribose [extracellular space] => ADP [cytosol] + H+ [cytosol] + phosphate [cytosol] + D-ribose [cytosol] | several | 3.6.3.17 | unknown genes and SA21259_RS13410 and unknown gene) or SA21259_RS13405 | -

Subsystem: Transport, extracellular